AGORA2 Clostridium bolteae 90B8: Flavonoid, isoflavonoid, and polyphenol metabolism
Organism: Clostridium bolteae 90B8
19 reactions and 20 genes.

reaction | equation | compartment | EC | gene rule | PMID
S-Adenosyl-L-methionine:zymosterol C-methyltransferase | S-Adenosyl-L-methionine + zymosterol ⇌ S-Adenosyl-L-homocysteine + Fecosterol + H+ | cytosol | - | HMPREF1097_RS14775 or WP_002569856.1 | -
S-Adenosyl-L-methionine: Cycloartenol Methyltransferase | S-Adenosyl-L-methionine + Cycloartenol ⇌ 24-Methylenecycloartanol + S-Adenosyl-L-homocysteine + H+ | cytosol | - | HMPREF1097_RS14775 or WP_002569856.1 | -
S-Adenosyl-L-methionine:5,7,4-trihydroxyflavone 4-O-methyltransferase | S-Adenosyl-L-methionine + Apigenin ⇌ Acacetin + S-Adenosyl-L-homocysteine + H+ | cytosol | - | HMPREF1097_RS18775 or WP_002572486.1 | -
UDP-glucose:1,2-diacyl-3-O-(alpha-D-glucopyranosyl)-sn-glycerol (1->2) glucosyltransferase | 1,2-Diacyl-3-O-(alpha-D-glucopyranosyl)-sn-glycerol + UDPglucose ⇌ 1,2-Diacyl-3-O-(alpha-D-glucopyranosyl(1->2)-O-alpha-D- glucopyranosyl)sn-glycerol + H+ + UDP | cytosol | - | WP_002572991.1 | -
Deoxylimonate A-ring-lactonohydrolase | Deoxylimonate + H2O ⇌ Deoxylimononic acid D-ring-lactone + H+ | cytosol | - | HMPREF1097_RS15435 or HMPREF1097_RS11825 or WP_002572034.1 | -
Gamma-Coniceine reductase | gamma-Coniceine + NADPH ⇌ Coniine + NADP+ | cytosol | - | WP_002567473.1 | -
hydroxycinnamoyl-CoA:anthocyanidin 3,5-diglucoside 5-O-glucoside-6-O-hydroxycinnamoyltransferase | Caffeoyl-CoA + Pelargonidin 3,5-di-beta-D-glucoside ⇌ CoA + H+ + Pelargonidin 3-glucoside 5-caffeoylglucoside | cytosol | - | HMPREF1097_RS24500 | -
hydroxycinnamoyl-CoA:anthocyanidin 3,5-diglucoside 5-O-glucoside-6-O-hydroxycinnamoyltransferase | Caffeoyl-CoA + Delphinidin 3,5-diglucoside ⇌ CoA + Delphinidin 3-glucoside 5-caffoyl-glucoside + H+ | cytosol | - | HMPREF1097_RS24500 | -
hydroxycinnamoyl-CoA:anthocyanidin 3,5-diglucoside 5-O-glucoside-6-O-hydroxycinnamoyltransferase | 4-coumaroyl-CoA(4-) + Pelargonidin 3,5-di-beta-D-glucoside ⇌ Pelargonidin 3-O-beta-D-glucoside 5-O-(6-coumaroyl-beta-D-glucoside) + CoA | cytosol | - | HMPREF1097_RS24500 | -
hydroxycinnamoyl-CoA:anthocyanidin 3,5-diglucoside 5-O-glucoside-6-O-hydroxycinnamoyltransferase | 4-coumaroyl-CoA(4-) + Delphinidin 3,5-diglucoside ⇌ Delphinidin 3-O-beta-D-glucoside 5-O-(6-coumaroyl-beta-D-glucoside) + CoA | cytosol | - | HMPREF1097_RS24500 | -
hydroxycinnamoyl-CoA:anthocyanidin 3,5-diglucoside 5-O-glucoside-6-O-hydroxycinnamoyltransferase | Caffeoyl-CoA + Cyanin ⇌ Cyanidin 3-glucoside 5-caffeoylglucoside + CoA + H+ | cytosol | - | HMPREF1097_RS24500 | -
hydroxycinnamoyl-CoA:anthocyanidin 3,5-diglucoside 5-O-glucoside-6-O-hydroxycinnamoyltransferase | 4-coumaroyl-CoA(4-) + Cyanin ⇌ Cyanidin 3-O-beta-D-glucoside 5-O-(6-coumaroyl-beta-D-glucoside) + CoA | cytosol | - | HMPREF1097_RS24500 | -
(R)-mandelate:NAD+ 2-oxidoreductase | NAD+ + (R)-Mandelate ⇌ Benzoylformate + H+ + NADH | cytosol | - | WP_002564361.1 or HMPREF1097_RS24520 | -
(R)-(+)-Citronellal:NAD+ Oxidoreductase | H2O + NAD+ + (R)-(+)-Citronellal ⇌ Citronellate + 2 H+ + NADH | cytosol | - | HMPREF1097_RS24520 or WP_002564361.1 | -
(S)-(-)-Citronellal:NAD+ Oxidoreductase | H2O + NAD+ + (S)-3,7-Dimethyloct-6-enal ⇌ Citronellate + 2 H+ + NADH | cytosol | - | HMPREF1097_RS24520 or WP_002564361.1 | -
thiomorpholine-3-carboxylate:NADP+ 5,6-oxidoreductase | NADP+ + Thiomorpholine 3-carboxylate ⇌ 3,4-Dehydrothiomorpholine-3-carboxylate + H+ + NADPH | cytosol | - | WP_002570362.1 or WP_002569395.1 or WP_002564453.1 or WP_002573533.1 | -
thiomorpholine-3-carboxylate:NAD+ 5,6-oxidoreductase | NAD+ + Thiomorpholine 3-carboxylate ⇌ 3,4-Dehydrothiomorpholine-3-carboxylate + H+ + NADH | cytosol | - | WP_002569395.1 or WP_002570362.1 or WP_002573533.1 or WP_002564453.1 | -
violaxanthin-neoxanthin isomerase (epoxide-opening) | Violaxanthin ⇌ Neoxanthin | cytosol | - | WP_002573154.1 or WP_002572004.1 or WP_002569861.1 or WP_002571875.1 | -
violaxanthin-neoxanthin isomerase (epoxide-opening) | 9-cis-Neoxanthin ⇌ 9-cis-Violaxanthin | cytosol | - | WP_002573154.1 or WP_002572004.1 or WP_002569861.1 or WP_002571875.1 | -

Genes: HMPREF1097_RS14775, WP_002569856.1, WP_002572991.1, HMPREF1097_RS15435, HMPREF1097_RS11825, WP_002572034.1, WP_002567473.1, HMPREF1097_RS24500, WP_002564361.1, HMPREF1097_RS24520, HMPREF1097_RS18775, WP_002572486.1, WP_002570362.1, WP_002569395.1, WP_002564453.1, WP_002573533.1, WP_002573154.1, WP_002572004.1, WP_002569861.1, WP_002571875.1